Variovorax_paradoxus_EPS_SEED_model (yw595/SEED): Lipopolysaccharide biosynthesis
Organism: Variovorax paradoxus EPS
13 reactions and 14 genes.
The model file names no subsystems; reactions are grouped by the subsystem or pathway that their identifiers have in BiGG, VMH, KEGG or MetaCyc, so a group may be only a fragment of its pathway.

1. (R)-3-Hydroxytetradecanoly-[acyl-carrier-protein]:UDP-N-acetyl- (rxn06729), EC 2.3.1.129
   UDP-N-acetylglucosamine + HMA -> UDP-3-O-(beta-hydroxymyristoyl)-N-acetylglucosamine + ACP  (cytosol)
   Genes: peg.3359

2. UDP-3-O-acetylglucosamine deacetylase (rxn03146), EC 3.5.1.-
   H2O + UDP-3-O-(beta-hydroxymyristoyl)-N-acetylglucosamine <-> Acetate + UDP-3-O-(beta-hydroxymyristoyl)-D-glucosamine  (cytosol)
   Genes: peg.1016

3. UDP-3-O-(3-hydroxymyristoyl)glucosamine acyltransferase (rxn06723), EC 2.3.1.-
   UDP-3-O-(beta-hydroxymyristoyl)-D-glucosamine + HMA -> H+ + UDP-2,3-bis(3-hydroxytetradecanoyl)glucosamine + ACP  (cytosol)
   Genes: peg.3361

4. UDP-2,3-bis(3-hydroxytetradecanoyl)-beta-D-glucosamine:2,3-bis-(3- (rxn03159), EC 2.4.1.182
   UDP-2,3-bis(3-hydroxytetradecanoyl)glucosamine + Lipid X <-> UDP + Lipid A disaccharide  (cytosol)
   Genes: peg.3358

5. ATP:2,3,2',3'-tetrakis(3-hydroxytetradecanoyl)-D-glucosaminyl-beta- (rxn03181), EC 2.7.1.130
   ATP + Lipid A disaccharide <-> ADP + Lipid IV(A)  (cytosol)
   Genes: peg.3330

6. 3-deoxy-D-manno-octulosonic acid transferase (rxn03182), EC 2.-.-.-
   CMP-KDO + Lipid IV(A) <-> CMP + KDO-lipid IV(A)  (cytosol)
   Genes: peg.4347

7. 3-deoxy-D-manno-octulosonic acid transferase (rxn03439), EC 2.-.-.-
   CMP-KDO + KDO-lipid IV(A) <-> CMP + kdo2-lipid iva  (cytosol)
   Genes: peg.4347

8. Endotoxin Synthesis (lauroyl transferase) (rxn06865), EC 2.3.1.-
   kdo2-lipid iva + Dodecanoyl-ACP -> Lauroyl-KDO2-lipid IV(A) + ACP  (cytosol)
   Genes: peg.1249 and peg.1250

9. UDP-2,3-bis(3-hydroxytetradecanoyl)glucosamine diphosphatase (rxn03130), EC 3.6.1.-
   H2O + UDP-2,3-bis(3-hydroxytetradecanoyl)glucosamine -> UMP + Lipid X  (cytosol)
   Genes: peg.3559

10. 2-Dehydro-3-deoxy-D-octonate-8-phosphate (rxn02331), EC 4.1.2.16
   H2O + Phosphoenolpyruvate + D-Arabinose5-phosphate -> Phosphate + H+ + 3-Deoxy-D-manno-octulosonate8-phosphate  (cytosol)
   Genes: (peg.4678) or (peg.2211)

11. 3-Deoxy-D-manno-octulosonate-8-phosphate 8-phosphohydrolase (rxn02404), EC 3.1.3.45
   H2O + 3-Deoxy-D-manno-octulosonate8-phosphate -> Phosphate + H+ + KDO  (cytosol)
   Genes: peg.6098

12. CTP:3-deoxy-D-manno-octulosonate cytidylyltransferase (rxn02405), EC 2.7.7.38
   CTP + KDO -> PPi + CMP-KDO  (cytosol)
   Genes: peg.3332

13. sedoheptulose 7-phosphate isomerase (rxn03917), EC 5.-.-.-
   Sedoheptulose7-phosphate <-> D-Glycero-D-manno-heptose7-phosphate  (cytosol)
   Genes: peg.5548